One subsystem of 2098.79 (emmamglass/Bacterial_Pathogens_GENRE_Database), a genome-scale metabolic model of Metamycoplasma hominis: 14 reactions and 13 genes.
The model file names no subsystems; reactions are grouped by the subsystem or pathway that their identifiers have in BiGG, VMH, KEGG or MetaCyc, so a group may be only a fragment of its pathway.
The model names genes by KEGG entries, such as mhom:MLBD4_02110. These are probably homologs, not this organism's own genes.

1. (S)-Lactate:NAD+ oxidoreductase, EC 1.1.1.27
   NAD + L-Lactate ⇌ NADH + Pyruvate + H+  (cytosol)
   Genes: mhom:MLBD4_02110

2. ATP:pyruvate 2-O-phosphotransferase, EC 2.7.1.40
   ADP + Phosphoenolpyruvate + H+ ⇌ ATP + Pyruvate  (cytosol)
   Genes: mho:MHO_4180

3. 2-Phospho-D-glycerate 2,3-phosphomutase, EC 5.4.2.1, 5.4.2.11, 5.4.2.12
   3-Phosphoglycerate ⇌ 2-Phospho-D-glycerate  (cytosol)
   Genes: mhom:MLBD4_02245

4. 14-3-2-protein, EC 4.2.1.11
   2-Phospho-D-glycerate ⇌ H2O + Phosphoenolpyruvate  (cytosol)
   Genes: mho:MHO_0890

5. Alpha-D-Glucose-1-Phosphate Phosphohydrolase, EC 3.1.3.10
   Glucose-1-phosphate + H2O → Phosphate + ALPHA-D-GLUCOSE  (cytosol)
   Genes: mho:MHO_5140

6. Protein-N(pai)-phosphohistidine:sugar N(pai)-phosphotransferase, EC 2.7.1.69
   Protein N-pros-phosphohistidine + ALPHA-D-GLUCOSE ⇌ Protein histidine + 6-O-phosphonato-alpha-D-glucopyranose  (cytosol)
   Genes: mhj:MHJ_0591

7. RXN-6182, EC 5.3.1.9
   6-O-phosphonato-alpha-D-glucopyranose ⇌ 6-O-phosphonato-beta-D-fructofuranose  (cytosol)
   Genes: mhom:MLBD4_02115

8. 1,6-Diphosphofructose aldolase, EC 4.1.2.13
   1,6-di-O-phosphonato-beta-D-fructofuranose ⇌ Glycerone-phosphate + Glyceraldehyde3-phosphate  (cytosol)
   Genes: mho:MHO_0670 or mhn:MHP168_014

9. Triosephosphate Isomerase, EC 5.3.1.1
   Glyceraldehyde3-phosphate ⇌ Glycerone-phosphate  (cytosol)
   Genes: mhom:MLBD4_01395

10. 3-phosphoglyceraldehyde dehydrogenase, EC 1.2.1.12, 1.2.1.59
   NAD + Phosphate + Glyceraldehyde3-phosphate ⇌ NADH + H+ + 1,3-Bisphospho-D-glycerate  (cytosol)
   Genes: mhom:MLBD4_02985

11. 3-PGK, EC 2.7.2.3
   ATP + 3-Phosphoglycerate ⇌ 1,3-Bisphospho-D-glycerate + ADP  (cytosol)
   Genes: mhom:MLBD4_00245

12. Phosphoglucomutase, EC 5.4.2.2, 5.4.2.5
   Glucose-1-phosphate ⇌ D-glucose-6-phosphate  (cytosol)
   Genes: mhyv:MHSN_01570

13. Glucose-6-Phosphate Isomerase, EC 5.1.3.15, 5.3.1.9
   D-glucose-6-phosphate ⇌ beta-D-Glucose 6-phosphate  (cytosol)
   Genes: mhom:MLBD4_02115

14. Glucose-6-Phosphate Isomerase, EC 5.3.1.9
   beta-D-Glucose 6-phosphate ⇌ D-fructose-6-phosphate  (cytosol)
   Genes: mhom:MLBD4_02115

Subsystem: Glycolysis / Gluconeogenesis